119602.564 (emmamglass/Bacterial_Pathogens_GENRE_Database): Arginine and proline metabolism
Organism: Streptococcus dysgalactiae subsp. equisimilis
14 reactions and 17 genes.
The model file names no subsystems; reactions are grouped by the subsystem or pathway that their identifiers have in BiGG, VMH, KEGG or MetaCyc, so a group may be only a fragment of its pathway.
Identifiers like lagg:B0E33_10030 are KEGG genes, often of other species, which seem to stand in for this genome's matching genes.

1. 4-Guanidinobutanamide amidohydrolase, EC 3.5.1.4
   4-Guanidinobutanamide + H2O => 4-Guanidinobutanoate + NH3  (cytosol)
   Genes: lagg:B0E33_10030 or vei:Veis_0353 or sdg:SDE12394_06190 or sdc:SDSE_0220

2. HPROa, EC 1.5.1.2
   trans-4-Hydroxy-L-proline + NAD <=> 3-Hydroxy-L-1-pyrroline-5-carboxylate + NADH + 2 H+  (cytosol)
   Genes: sds:SDEG_0146 or fpla:A4U99_07255

3. L-hydroxyproline dehydrogenase (NADP), EC 1.5.1.2
   NADP + trans-4-Hydroxy-L-proline <=> NADPH + 2 H+ + 3-Hydroxy-L-1-pyrroline-5-carboxylate  (cytosol)
   Genes: sds:SDEG_0146 or fpla:A4U99_07255

4. Acetyl-Coa:Putrescine N-Acetyltransferase, EC 2.3.1.57
   Putrescine + Acetyl-CoA => N-Acetylputrescine + CoA + H+  (cytosol)
   Genes: pms:KNP414_04298 or bif:N288_25210 or fpe:Ferpe_0689 or wce:WS08_0438

5. Carbamoyl-phosphate:L-ornithine carbamoyltransferase, EC 2.1.3.3
   Ornithine + Carbamoylphosphate => Citrulline + Phosphate + H+  (cytosol)
   Genes: sdg:SDE12394_08035

6. ARGININE-DEIMINASE-RXN, EC 3.5.3.6
   H2O + L-Arginine => NH3 + Citrulline  (cytosol)
   Genes: spy:SPy_1547

7. L-Ornithine Ammonia-Lyase (Cyclizing; L-Proline-Forming), EC 4.3.1.12
   Ornithine => L-Proline + NH3  (cytosol)
   Genes: car:cauri_1343

8. 1-pyrroline-5-carboxylate reductase, EC 1.5.1.2
   L-Proline + NADP <=> 1-Pyrroline-5-carboxylate + NADPH + 2 H+  (cytosol)
   Genes: sds:SDEG_0146 or fpla:A4U99_07255

9. 1-pyrroline-5-carboxylate reductase, EC 1.5.1.2
   NAD + L-Proline <=> NADH + 2 H+ + 1-Pyrroline-5-carboxylate  (cytosol)
   Genes: sds:SDEG_0146 or fpla:A4U99_07255

10. rxn05776, EC 3.4.11.5
   L-Proline => H2O  (cytosol)

11. Urea-1-carboxylate amidohydrolase, EC 3.5.1.54
   Allophanate + H2O + 3 H+ => 2 CO2 + 2 NH3  (cytosol)
   Genes: ndp:E2C04_14660

12. L-erythro-4-Hydroxyglutamate:2-oxoglutarate aminotransferase, EC 2.6.1.1, 2.6.1.23
   (2S,4R)-2-amino-4-hydroxypentanedioate + 2-Oxoglutarate <=> (2R)-2-hydroxy-4-oxopentanedioate + L-Glutamate  (cytosol)
   Genes: nev:NTE_01950

13. ATP-L-glutamate 5-phosphotransferase, EC 2.7.2.11
   ATP + L-Glutamate <=> L-Glutamyl 5-phosphate + ADP  (cytosol)
   Genes: sdg:SDE12394_08650

14. Glutamate-5-Semialdehyde Dehydrogenase, Glyoxysome, EC 1.2.1.41
   NADPH + H+ + L-Glutamyl 5-phosphate => L-Glutamate5-semialdehyde + NADP + Phosphate  (cytosol)
   Genes: sdg:SDE12394_08645